One subsystem of Model Exported from COBRA Toolbox (emilpaulitz/PCM), a genome-scale metabolic model of an organism or community that the file does not name: 9 reactions and 6 genes.

1. FGAM_L-glutamate amido-ligase, EC 6.3.5.3
   H2O, water + Adenosine 5-triphosphate + Glutamine + 5-phosphoribosyl-formylglycinamide + 713.717 prot_G00301 => Adenosine 5-diphosphate + Orthophosphate + Glutamate + H+, proton + 5-phosphoribosyl-N-formyl glycineamidine  (chloroplast)
   Genes: ATJea_1G66630
   Rhea 17129, 17130; KEGG R04463; MetaNetX MNXR165854

2. 5-phosphoribosylamine:diphosphate phospho-alpha-D-ribosyltransferase (glutamate-amidating), EC 2.4.2.14
   Diphosphate, Pyrophosphate + Glutamate + 5-phospho-beta-D-ribosylaminium + 0.00688849 prot_G00511 => H2O, water + Glutamine + 5-Phosphoribosyl 1-pyrophosphate  (chloroplast)
   Genes: ATJea_2G16670
   Rhea 14905, 14906; KEGG R01072; MetaNetX MNXR188137

3. 5-phosphoribosylamine:diphosphate phospho-alpha-D-ribosyltransferase (glutamate-amidating) (reversible), EC 2.4.2.14
   H2O, water + Glutamine + 5-Phosphoribosyl 1-pyrophosphate + 0.00688849 prot_G00511 => Diphosphate, Pyrophosphate + Glutamate + 5-phospho-beta-D-ribosylaminium  (chloroplast)
   Genes: ATJea_2G16670
   Rhea 14905, 14906; KEGG R01072; MetaNetX MNXR188137

4. 5-phosphoribosylamine:diphosphate phospho-alpha-D-ribosyltransferase (glutamate-amidating), EC 2.4.2.14
   Diphosphate, Pyrophosphate + Glutamate + 5-phospho-beta-D-ribosylaminium + 0.00676335 prot_G01182 => H2O, water + Glutamine + 5-Phosphoribosyl 1-pyrophosphate  (chloroplast)
   Genes: ATJea_4G41760
   Rhea 14905, 14906; KEGG R01072; MetaNetX MNXR188137

5. 5-phosphoribosylamine:diphosphate phospho-alpha-D-ribosyltransferase (glutamate-amidating) (reversible), EC 2.4.2.14
   H2O, water + Glutamine + 5-Phosphoribosyl 1-pyrophosphate + 0.00676335 prot_G01182 => Diphosphate, Pyrophosphate + Glutamate + 5-phospho-beta-D-ribosylaminium  (chloroplast)
   Genes: ATJea_4G41760
   Rhea 14905, 14906; KEGG R01072; MetaNetX MNXR188137

6. 5-phosphoribosylamine:diphosphate phospho-alpha-D-ribosyltransferase (glutamate-amidating), EC 2.4.2.14
   Diphosphate, Pyrophosphate + Glutamate + 5-phospho-beta-D-ribosylaminium + 0.00647583 prot_G01155 => H2O, water + Glutamine + 5-Phosphoribosyl 1-pyrophosphate  (chloroplast)
   Genes: ATJea_4G45750
   Rhea 14905, 14906; KEGG R01072; MetaNetX MNXR188137

7. 5-phosphoribosylamine:diphosphate phospho-alpha-D-ribosyltransferase (glutamate-amidating) (reversible), EC 2.4.2.14
   H2O, water + Glutamine + 5-Phosphoribosyl 1-pyrophosphate + 0.00647583 prot_G01155 => Diphosphate, Pyrophosphate + Glutamate + 5-phospho-beta-D-ribosylaminium  (chloroplast)
   Genes: ATJea_4G45750
   Rhea 14905, 14906; KEGG R01072; MetaNetX MNXR188137

8. PRAM_GAR lygase, EC 6.3.4.13
   Adenosine 5-triphosphate + Glycine + 5-phospho-beta-D-ribosylaminium + 1.86004 prot_G00214 => Adenosine 5-diphosphate + Orthophosphate + H+, proton + 5-phosphoribosylglycineamide  (chloroplast)
   Genes: ATJea_1G18680
   Rhea 17453, 17454; KEGG R04144; MetaNetX MNXR188698

9. 2-Formamido-5-phospo-ribosyl acetamide cyclo-ligase, EC 6.3.3.1
   Adenosine 5-triphosphate + 5-phosphoribosyl-N-formyl glycineamidine + 2.395 prot_G00696 => Adenosine 5-diphosphate + Orthophosphate + H+, proton + 5-Aminoimidazole ribonucleotide  (chloroplast)
   Genes: ATJea_3G50460
   Rhea 23032, 23033; KEGG R04208; MetaNetX MNXR108734

Genes: ATJea_1G66630, ATJea_3G50460, ATJea_1G18680, ATJea_2G16670, ATJea_4G41760, ATJea_4G45750

Subsystem: MetaCyc:5-aminoimidazole ribonucleotide biosynthesis I